One subsystem of Anoxybacillus_SEED_model (itsamit/GCM), a genome-scale metabolic model of an organism or community that the file does not name: 5 reactions and 11 genes.
The model file names no subsystems; reactions are grouped by the subsystem or pathway that their identifiers have in BiGG, VMH, KEGG or MetaCyc, so a group may be only a fragment of its pathway.

1. Glutathione:hydrogen-peroxide oxidoreductase, EC 1.11.1.9
   H2O2 + 2 GSH => 2 H2O + Oxidized  (cytosol_0)
   Genes: fig|6666666.1000596.peg.500 or fig|6666666.1000596.peg.500

2. Thiosulfate:thiol sulfurtransferase, EC 2.8.1.3
   2 GSH + H2S2O3 <=> H+ + Sulfite + Oxidized + H2S  (cytosol_0)
   Genes: fig|6666666.1000596.peg.3933 or fig|6666666.1000596.peg.2293

3. glutathione gamma glutamylaminopeptidase, EC 2.3.2.2, 3.4.19.13
   H2O + GSH <=> L-Glutamate + Cys-Gly  (cytosol_0)
   Genes: fig|6666666.1000596.peg.4754

4. L cysteinylglycine dipeptidase, EC 3.4.11.1, 3.4.11.2, 3.4.11.23
   H2O + Cys-Gly <=> Glycine + L-Cysteine  (cytosol_0)
   Genes: fig|6666666.1000596.peg.4179 or fig|6666666.1000596.peg.47 or fig|6666666.1000596.peg.2186 or fig|6666666.1000596.peg.3492 or fig|6666666.1000596.peg.3077 or fig|6666666.1000596.peg.1863

5. 5 oxo L proline amidohydrolase ATP hydrolysing, EC 3.5.2.9
   2 H2O + ATP + 5-Oxoproline => ADP + Phosphate + L-Glutamate + H+  (cytosol_0)
   Genes: fig|6666666.1000596.peg.3686

Genes: fig|6666666.1000596.peg.4179, fig|6666666.1000596.peg.47, fig|6666666.1000596.peg.2186, fig|6666666.1000596.peg.3492, fig|6666666.1000596.peg.3077, fig|6666666.1000596.peg.1863, fig|6666666.1000596.peg.500, fig|6666666.1000596.peg.4754, fig|6666666.1000596.peg.3686, fig|6666666.1000596.peg.3933, fig|6666666.1000596.peg.2293

Subsystem: Glutathione metabolism